Alanine and Aspartate Metabolism in an organism or community that the file does not name
Subsystem of CBE_2026 (Harry-Pollitt/cbe_draft_gem), a genome-scale metabolic model of an organism or community that the file does not name. It holds 8 reactions and 15 genes.
The model file names no subsystems; reactions are grouped by the subsystem or pathway that their identifiers have in BiGG, VMH, KEGG or MetaCyc, so a group may be only a fragment of its pathway.

reaction | equation | compartment | EC | gene rule | PMID
Alanine racemase | L-Alanine <=> D-Alanine | cytosol | 2.6.1.21, 5.1.1.10, 5.1.1.1 | LKBDOH_00547 or LKBDOH_02153 or LKBDOH_03382 or LKBDOH_03431 | -
L-alanine transaminase | 2-Oxoglutarate + L-Alanine <=> L-Glutamate + Pyruvate | cytosol | 2.6.1.1, 2.6.1.5, 2.6.1.2 | LKBDOH_02692 | -
Aspartate transaminase | 2-Oxoglutarate + L-Aspartate <=> L-Glutamate + Oxaloacetate | cytosol | 2.6.1.57, 2.6.1.19, 2.6.1.42, 2.6.1.5, 2.6.1.1 | LKBDOH_00752 or LKBDOH_02342 or LKBDOH_03252 or LKBDOH_03709 | -
L-asparaginase | L-Asparagine + H2O => L-Aspartate + Ammonium | periplasm | 3.5.5.4, 3.5.1.26, 3.5.1.1, 3.5.1.38, 3.4.19.5 | LKBDOH_03640 | -
L-asparaginase | L-Asparagine + H2O => L-Aspartate + Ammonium | cytosol | 3.5.5.4, 3.5.1.26, 3.5.1.1, 3.5.1.38, 3.4.19.5 | LKBDOH_00632 or LKBDOH_03640 | -
Asparagine synthase (glutamine-hydrolysing) | L-Aspartate + ATP + L-Glutamine + H2O => AMP + L-Asparagine + L-Glutamate + H+ + Diphosphate | cytosol | 6.3.5.4 | LKBDOH_02460 or LKBDOH_04209 | -
L-aspartate oxidase | L-Aspartate + H2O + O2 => Hydrogen peroxide + Ammonium + Oxaloacetate | cytosol | 1.4.3.1, 1.4.3.3, 1.4.3.2, 1.4.3.16 | LKBDOH_00286 | -
L-aspartase | L-Aspartate => Fumarate + Ammonium | cytosol | 4.3.1.1, 3.5.1.38 | LKBDOH_00633 | -

Genes: LKBDOH_00547, LKBDOH_02153, LKBDOH_03382, LKBDOH_03431, LKBDOH_02692, LKBDOH_00632, LKBDOH_03640, LKBDOH_02460, LKBDOH_04209, LKBDOH_00286, LKBDOH_00633, LKBDOH_00752, LKBDOH_02342, LKBDOH_03252, LKBDOH_03709